AGORA2 Streptococcus oralis SK10: Vitamin B12 metabolism
Organism: Streptococcus oralis SK10
8 reactions and 2 genes.

1. Cobinamide adenyltransferase (CBIAT), EC 2.5.1.17
   ATP + Cobinamide + H+ ⇌ Adenosyl cobinamide + triphosphate(5-)  (cytosol)
   MetaNetX MNXR81868

2. Adenosyl cobinamide kinase (ADOCBIK), EC 2.7.1.156
   Adenosyl cobinamide + ATP → Adenosyl cobinamide phosphate + ADP + H+  (cytosol)
   MetaNetX MNXR81559

3. Adenosyl cobinamide phosphate guanyltransferase (ACBIPGT), EC 2.7.1.156
   Adenosyl cobinamide phosphate + GTP + H+ → Adenosine-GDP-cobinamide + Diphosphate  (cytosol)
   MetaNetX MNXR356

4. Adenosylcobalamin 5-phosphate synthase (ADOCBLS), EC 3.1.3.73
   Adenosine-GDP-cobinamide + N1-(alpha-D-ribosyl)-5,6-dimethylbenzimidazole → Adenosylcobalamin + GMP + H+  (cytosol)
   MetaNetX MNXR81563

5. precorrin-8X methylmutase (CPC8MM), EC 5.4.1.2
   cobalt-precorrin 8 ⇌ Cobyrinate  (cytosol)
   Genes: HMPREF1113_RS09825 or WP_000222133.1
   MetaNetX MNXR82041

6. Oxygen Independent coproporphyrinogen-III oxidase (CPPPGO2), EC 1.3.99.22
   2 S-Adenosyl-L-methionine + Coproporphyrinogen III → 2 CO2 + 2 5-Deoxyadenosine + 2 L-methionine + Protoporphyrinogen IX  (cytosol)
   MetaNetX MNXR1273

7. precorrin-8X methylmutase (PC8XM), EC 5.4.1.2
   H+ + Precorrin 8 → Hydrogenobyrinate  (cytosol)
   Genes: HMPREF1113_RS09825 or WP_000222133.1
   MetaNetX MNXR83577

8. alpha-ribazole 5-phosphate phosphatase (RZ5PP), EC 3.1.3.-
   N1-(5-Phospho-alpha-D-ribosyl)-5,6-dimethylbenzimidazole + H2O → phosphate + N1-(alpha-D-ribosyl)-5,6-dimethylbenzimidazole  (cytosol)
   MetaNetX MNXR4671